N10-formyl-tetrahydrofolate biosynthesis in Lactiplantibacillus plantarum WCFS1
Subsystem of LPL_RA9 (Devlin-Moyer/macaw), a genome-scale metabolic model of Lactiplantibacillus plantarum WCFS1. It holds 5 reactions and 4 genes.

reaction | equation | compartment | EC | gene rule | PMID
GLYOHMETRANS-RXN: 5,10-methylenetetrahydrofolate:glycine hydroxymethyltransferase;serine hydroxymethyltransferase | L-serine + H4PteGlun ⇌ glycine + (-)CH2H4folate + H2O | system | 2.1.2.1 | lp_2375 | -
METHYLENETHFDEHYDROG-NADP-RXN: 5,10-methylenetetrahydrofolate:NADP+ oxidoreductase;methylenetetrahydrofolate dehydrogenase;NADP-dependent methylenetetrahydrofolate dehydrogenase;NADP-dependent methylene tetrahydrofolate dehydrogenase;NADP+-dependent methylenetetrahydrofolate dehydrogenase | (-)CH2H4folate + NADP+ ⇌ 5-10-METHENYL-THF-GLU-N + NADPH | system | 1.5.1.5 | lp_1599 | -
METHENYLTHFCYCLOHYDRO-RXN: 5,10-methenyl-tetrahydropteroyl-[gamma-Glu] 5-hydrolase (decyclizing);methenyl tetrahydrofolate cyclohydrolase;5,10-methenyltetrahydrofolate 5-hydrolase (decyclizing);methenyltetrahydrofolate cyclohydrolase | 5-10-METHENYL-THF-GLU-N + H2O ⇌ FORMYL-THF-GLU-N + H+ | system | 3.5.4.9 | lp_1599 | -
1.5.1.20-RXN: 5,10-methylenetetrahydrofolate reductase;methylene tetrahydrofolate reductase | (-)CH2H4folate + NADH + H+ → 5-METHYL-THF-GLU-N + NAD+ | system | 1.5.1.20 | lp_1374 | -
THYMIDYLATESYN-RXN: thymidylate synthase;dTMP synthase;5,10-methylenetetrahydrofolate:dUMP C-methyltransferase | dUMP + (-)CH2H4folate → DIHYDROFOLATE-GLU-N + dTMP | system | 2.1.1.45 | lp_1870 | -

Genes: lp_1599, lp_2375, lp_1374, lp_1870